One subsystem of 762948.4 (emmamglass/ProbioticsAndWomensHealth), a genome-scale metabolic model of Rothia dentocariosa ATCC 17931: 6 reactions and 1 gene.
The model file names no subsystems; reactions are grouped by the subsystem or pathway that their identifiers have in BiGG, VMH, KEGG or MetaCyc, so a group may be only a fragment of its pathway.
The model names genes by KEGG entries, such as rdn:HMPREF0733_12146. These are probably homologs, not this organism's own genes.

reaction | equation | compartment | EC | gene rule | PMID
2-(2'-methylthio)ethylmalate hydroxymutase | 2-(2'-Methylthio)ethylmalate <=> 3-(2'-Methylthio)ethylmalate | cytosol | 5.4.4.- | rdn:HMPREF0733_12146 | -
2-(3'-methylthio)heptylmalate hydroxymutase | 2-(7'-Methylthio)heptylmalate <=> 3-(7'-Methylthio)heptylmalate | cytosol | 5.4.4.- | rdn:HMPREF0733_12146 | -
2-(3'-methylthio)butylmalate hydroxymutase | 2-(4'-Methylthio)butylmalate <=> 3-(4'-Methylthio)butylmalate | cytosol | 5.4.4.- | rdn:HMPREF0733_12146 | -
2-(3'-methylthio)pentylmalate hydroxymutase | 2-(5'-Methylthio)pentylmalate <=> 3-(5'-Methylthio)pentylmalate | cytosol | 5.4.4.- | rdn:HMPREF0733_12146 | -
2-(3'-methylthio)hexylmalate hydroxymutase | 2-(6'-Methylthio)hexylmalate <=> 3-(6'-Methylthio)hexylmalate | cytosol | 5.4.4.- | rdn:HMPREF0733_12146 | -
2-(3'-methylthio)propylmalate hydroxymutase | 2-(3'-Methylthio)propylmalate <=> 3-(3'-Methylthio)propylmalate | cytosol | 5.4.4.- | rdn:HMPREF0733_12146 | -

Subsystem: Glucosinolate biosynthesis